One subsystem of Generated by homology with MetaCyc database (JunGeng/Microbiota-D3), a genome-scale metabolic model of Lachnospiraceae bacterium: 6 reactions and 6 genes.

1. acetyl-CoA C-acetyltransferase;acetoacetyl-CoA thiolase;acetyl-CoA acetyltransferase;acetoacetyl-CoA beta-ketothiolase, EC 2.3.1.9
   2 acetyl-CoA ⇌ acetoacetyl-CoA + CoA  (system)
   Genes: WP_009254800.1 or WP_016360081.1
   Rhea 21039; KEGG R00238

2. (S)-3-hydroxybutyryl-CoA dehydrogenase;hydroxybutyryl-coA dehydrogenase;(S)-3-hydroxybutanoyl-CoA dehydrogeanse, EC 1.1.1.35
   NAD+ + (S)-3-hydroxybutanoyl-CoA ⇌ acetoacetyl-CoA + NADH + H+  (system)
   Genes: WP_009255232.1
   Rhea 30802; KEGG R01975

3. crotonyl-CoA hydratase;(S)-3-hydroxybutanoyl-CoA hydratase;crotonase;(S)-3-hydroxybutanoyl-CoA hydro-lyase (crotonoyl-CoA-forming);3-hydroxybutyryl-CoA dehydratase, EC 4.2.1.150
   (S)-3-hydroxybutanoyl-CoA ⇌ crotonyl-CoA + H2O  (system)
   Genes: WP_009255233.1
   Rhea 26561; KEGG R03026

4. propionyl-CoA carboxylase;propionyl CoA carboxylase, EC 6.4.1.3
   ATP + hydrogencarbonate + propanoyl-CoA ⇌ ADP + (S)-methylmalonyl-CoA + H+ + phosphate  (system)
   Genes: WP_009252121.1 or WP_009256187.1
   Rhea 23723; KEGG R01859

5. acetyl-CoA carboxyltransferase;acetyl-CoA carboxylase;acetyl-CoA carboxytransferase;acetyl/propionyl-coa carboxylase alpha chain;Biotin carboxylase;acetyl CoA carboxytransferase, EC 2.1.3.15
   acetyl-CoA + a [BCCP dimer]-N6-carboxybiotinyl-L-lysine → malonyl-CoA + a [BCCP dimer]-N6-biotinyl-L-lysine  (system)
   Genes: WP_009252121.1

6. biotin carboxylase;Biotin carboxylase, EC 6.3.4.14
   ATP + hydrogencarbonate + a [BCCP dimer]-N6-biotinyl-L-lysine → ADP + H+ + phosphate + a [BCCP dimer]-N6-carboxybiotinyl-L-lysine  (system)
   Genes: WP_009252121.1
   Rhea 13502; KEGG R04385

Genes: WP_009254800.1, WP_016360081.1, WP_009252121.1, WP_009255233.1, WP_009255232.1, WP_009256187.1

Subsystem: 3-hydroxypropanoate/4-hydroxybutanate cycle